Galactose metabolism in Delftia acidovorans SPH 1
Subsystem of AGORA2 Delftia acidovorans SPH 1, a genome-scale metabolic model of Delftia acidovorans SPH 1, version 2.01. It holds 4 reactions and 4 genes.

- 2-Dehydro-3-deoxy-D-galactonate 6-phosphate ⇌ Glyceraldehyde 3-phosphate + Pyruvate in the cytosol. 2-dehydro-3-deoxy-6-phosphogalactonate aldolase (EC 4.1.2.21), encoded by g.1274.peg.180.
- D-Tagatose 1,6-biphosphate ⇌ Dihydroxyacetone phosphate + Glyceraldehyde 3-phosphate in the cytosol. Tagatose-bisphosphate aldolase (EC 4.1.2.40), encoded by g.1274.peg.5326.
- D-Glucose 1-phosphate + H+ + UTP ⇌ Diphosphate + UDPglucose in the cytosol. UTP-Glucose-1-Phosphate Uridylyltransferase (EC 2.7.7.9), encoded by g.1274.peg.1025.
- UDPglucose ⇌ UDP-D-galactose(2-) in the cytosol. UDPglucose 4-Epimerase (EC 5.1.3.2), encoded by g.1274.peg.5544.

Genes: g.1274.peg.180, g.1274.peg.1025, g.1274.peg.5326, g.1274.peg.5544